Cardiolipin Biosynthesis CL(20:4(5Z,8Z,11Z,14Z)/20:4(5Z,8Z,11Z,14Z)/18:2(9Z,12Z)/20:2(11Z,14Z)) (SMP0336267)

Organism: Mus musculus
Category: Metabolite Pathway / Metabolic

Summary:
Cardiolipin (CL) is an important component of the inner mitochondrial membrane where it constitutes about 20% of the total lipid composition. It is essential for the optimal function of numerous enzymes that are involved in mitochondrial energy metabolism (Wikipedia). Cardiolipin biosynthesis occurs mainly in the mitochondria, but there also exists an alternative synthesis route for CDP-diacylglycerol that takes place in the endoplasmic reticulum. This second route may supplement this pathway. All membrane-localized enzymes are coloured dark green in the image. First, dihydroxyacetone phosphate (or glycerone phosphate) from glycolysis is used by the cytosolic enzyme glycerol-3-phosphate dehydrogenase [NAD(+)] to synthesize sn-glycerol 3-phosphate. Second, the mitochondrial outer membrane enzyme glycerol-3-phosphate acyltransferase esterifies an acyl-group to the sn-1 position of sn-glycerol 3-phosphate to form 1-acyl-sn-glycerol 3-phosphate (lysophosphatidic acid or LPA). Third, the enzyme 1-acyl-sn-glycerol-3-phosphate acyltransferase converts LPA into phosphatidic acid (PA or 1,2-diacyl-sn-glycerol 3-phosphate) by esterifying an acyl-group to the sn-2 position of the glycerol backbone. PA is then transferred to the inner mitochondrial membrane to continue cardiolipin synthesis. Fourth, magnesium-dependent phosphatidate cytidylyltransferase catalyzes the conversion of PA into CDP-diacylglycerol. Fifth, CDP-diacylglycerol--glycerol-3-phosphate 3-phosphatidyltransferase synthesizes phosphatidylglycerophosphate (PGP). Sixth, phosphatidylglycerophosphatase and protein-tyrosine phosphatase dephosphorylates PGP to form phosphatidylglycerol (PG). Last, cardiolipin synthase catalyzes the synthesis of cardiolipin by transferring a phosphatidyl group from a second CDP-diacylglycerol to PG. It requires a divalent metal cation cofactor.

References:
PMID 3027100, PMID 3755721, PMID 3015943, PMID 1721057, PMID 16682971, PMID 16141072